A KEGG organism pathway
Organism: Nicotiana sylvestris (wood tobacco) (Eukaryotes > Plants > Eudicots > Nightshade family)
Derived from the reference map by orthology, which does not show that the pathway is active here.

[Reaction sequence 1]
1) Acetyl-[acyl-carrier protein] + Malonyl-[acyl-carrier protein] => Acetoacetyl-[acp]. Acetyl-[acyl-carrier protein] + Malonyl-[acyl-carrier protein] <=> Acetoacetyl-[acp] + CO2 + Acyl-carrier protein (R04355, EC 2.3.1.179). Catalysed by 3-oxoacyl-[acyl-carrier-protein] synthase II: 104215046, 104218880, 104222201, 104233908, 104246986, 104248628.
2) Acetoacetyl-[acp] => (3R)-3-Hydroxybutanoyl-[acyl-carrier protein]. (3R)-3-Hydroxybutanoyl-[acyl-carrier protein] + NADP+ <=> Acetoacetyl-[acp] + NADPH + H+ (R04533, EC 1.1.1.100). Catalysed by 3-oxoacyl-[acyl-carrier protein] reductase: 104211558, 104222811, 104228153, 104239160, 104245239.
3) (3R)-3-Hydroxybutanoyl-[acyl-carrier protein] => But-2-enoyl-[acyl-carrier protein]. (3R)-3-Hydroxybutanoyl-[acyl-carrier protein] <=> But-2-enoyl-[acyl-carrier protein] + H2O (R04428, EC 4.2.1.59). Catalysed by 3-hydroxyacyl-[acyl-carrier-protein] dehydratase: 104211388, 104221519.
4) But-2-enoyl-[acyl-carrier protein] => Butyryl-[acp]. Butyryl-[acp] + NAD+ <=> But-2-enoyl-[acyl-carrier protein] + NADH + H+ (R04429, EC 1.3.1.9). Catalysed by enoyl-[acyl-carrier protein] reductase I: 104218384, 104238749, 104248523. Alternatively: Butyryl-[acp] + NADP+ <=> But-2-enoyl-[acyl-carrier protein] + NADPH + H+ (R04430, EC 1.3.1.10, 1.3.1.-). Catalysed by enoyl-[acyl-carrier protein] reductase I: 104218384, 104238749, 104248523; mitochondrial enoyl-[acyl-carrier protein] reductase / trans-2-enoyl-CoA reductase: 104212083, 104212084, 104219373, 104222093.
5) Butyryl-[acp] + Malonyl-[acyl-carrier protein] => 3-Oxohexanoyl-[acp]. Butyryl-[acp] + Malonyl-[acyl-carrier protein] <=> 3-Oxohexanoyl-[acp] + CO2 + Acyl-carrier protein (R04952, EC 2.3.1.179). Catalysed by 3-oxoacyl-[acyl-carrier-protein] synthase II: 104215046, 104218880, 104222201, 104233908, 104246986, 104248628.
6) 3-Oxohexanoyl-[acp] => (3R)-3-Hydroxyhexanoyl-[acyl-carrier protein]. (3R)-3-Hydroxyhexanoyl-[acyl-carrier protein] + NADP+ <=> 3-Oxohexanoyl-[acp] + NADPH + H+ (R04953, EC 1.1.1.100). Catalysed by 3-oxoacyl-[acyl-carrier protein] reductase: 104211558, 104222811, 104228153, 104239160, 104245239.
7) (3R)-3-Hydroxyhexanoyl-[acyl-carrier protein] => trans-Hex-2-enoyl-[acp]. (3R)-3-Hydroxyhexanoyl-[acyl-carrier protein] <=> trans-Hex-2-enoyl-[acp] + H2O (R04954, EC 4.2.1.59). Catalysed by 3-hydroxyacyl-[acyl-carrier-protein] dehydratase: 104211388, 104221519.
8) trans-Hex-2-enoyl-[acp] => Hexanoyl-[acp]. Hexanoyl-[acp] + NAD+ <=> trans-Hex-2-enoyl-[acp] + NADH + H+ (R04955, EC 1.3.1.9). Catalysed by enoyl-[acyl-carrier protein] reductase I: 104218384, 104238749, 104248523. Alternatively: Hexanoyl-[acp] + NADP+ <=> trans-Hex-2-enoyl-[acp] + NADPH + H+ (R04956, EC 1.3.1.10, 1.3.1.-). Catalysed by enoyl-[acyl-carrier protein] reductase I: 104218384, 104238749, 104248523; mitochondrial enoyl-[acyl-carrier protein] reductase / trans-2-enoyl-CoA reductase: 104212083, 104212084, 104219373, 104222093.
9) Hexanoyl-[acp] + Malonyl-[acyl-carrier protein] => 3-Oxooctanoyl-[acp]. Hexanoyl-[acp] + Malonyl-[acyl-carrier protein] <=> 3-Oxooctanoyl-[acp] + CO2 + Acyl-carrier protein (R04957, EC 2.3.1.179). Catalysed by 3-oxoacyl-[acyl-carrier-protein] synthase II: 104215046, 104218880, 104222201, 104233908, 104246986, 104248628.
10) 3-Oxooctanoyl-[acp] => (3R)-3-Hydroxyoctanoyl-[acyl-carrier protein]. (3R)-3-Hydroxyoctanoyl-[acyl-carrier protein] + NADP+ <=> 3-Oxooctanoyl-[acp] + NADPH + H+ (R04536, EC 1.1.1.100). Catalysed by 3-oxoacyl-[acyl-carrier protein] reductase: 104211558, 104222811, 104228153, 104239160, 104245239.
11) (3R)-3-Hydroxyoctanoyl-[acyl-carrier protein] => trans-Oct-2-enoyl-[acp]. (3R)-3-Hydroxyoctanoyl-[acyl-carrier protein] <=> trans-Oct-2-enoyl-[acp] + H2O (R04537, EC 4.2.1.59). Catalysed by 3-hydroxyacyl-[acyl-carrier-protein] dehydratase: 104211388, 104221519.
12) trans-Oct-2-enoyl-[acp] => Octanoyl-[acp]. Octanoyl-[acp] + NAD+ <=> trans-Oct-2-enoyl-[acp] + NADH + H+ (R04958, EC 1.3.1.9). Catalysed by enoyl-[acyl-carrier protein] reductase I: 104218384, 104238749, 104248523. Alternatively: Octanoyl-[acp] + NADP+ <=> trans-Oct-2-enoyl-[acp] + NADPH + H+ (R04959, EC 1.3.1.10, 1.3.1.-). Catalysed by enoyl-[acyl-carrier protein] reductase I: 104218384, 104238749, 104248523; mitochondrial enoyl-[acyl-carrier protein] reductase / trans-2-enoyl-CoA reductase: 104212083, 104212084, 104219373, 104222093.
13) Octanoyl-[acp] + Malonyl-[acyl-carrier protein] => 3-Oxodecanoyl-[acp]. Octanoyl-[acp] + Malonyl-[acyl-carrier protein] <=> 3-Oxodecanoyl-[acp] + CO2 + Acyl-carrier protein (R04960, EC 2.3.1.179). Catalysed by 3-oxoacyl-[acyl-carrier-protein] synthase II: 104215046, 104218880, 104222201, 104233908, 104246986, 104248628.
14) 3-Oxodecanoyl-[acp] => (3R)-3-Hydroxydecanoyl-[acyl-carrier protein]. (3R)-3-Hydroxydecanoyl-[acyl-carrier protein] + NADP+ <=> 3-Oxodecanoyl-[acp] + NADPH (R04534, EC 1.1.1.100). Catalysed by 3-oxoacyl-[acyl-carrier protein] reductase: 104211558, 104222811, 104228153, 104239160, 104245239.
15) (3R)-3-Hydroxydecanoyl-[acyl-carrier protein] => trans-Dec-2-enoyl-[acp]. (3R)-3-Hydroxydecanoyl-[acyl-carrier protein] <=> trans-Dec-2-enoyl-[acp] + H2O (R04535, EC 4.2.1.59). Catalysed by 3-hydroxyacyl-[acyl-carrier-protein] dehydratase: 104211388, 104221519.
16) trans-Dec-2-enoyl-[acp] => Decanoyl-[acp]. Decanoyl-[acp] + NAD+ <=> trans-Dec-2-enoyl-[acp] + NADH + H+ (R04961, EC 1.3.1.9). Catalysed by enoyl-[acyl-carrier protein] reductase I: 104218384, 104238749, 104248523. Alternatively: Decanoyl-[acp] + NADP+ <=> trans-Dec-2-enoyl-[acp] + NADPH + H+ (R04962, EC 1.3.1.10, 1.3.1.-). Catalysed by enoyl-[acyl-carrier protein] reductase I: 104218384, 104238749, 104248523; mitochondrial enoyl-[acyl-carrier protein] reductase / trans-2-enoyl-CoA reductase: 104212083, 104212084, 104219373, 104222093.
17) Decanoyl-[acp] + Malonyl-[acyl-carrier protein] => 3-Oxododecanoyl-[acp]. Decanoyl-[acp] + Malonyl-[acyl-carrier protein] <=> 3-Oxododecanoyl-[acp] + CO2 + Acyl-carrier protein (R04963, EC 2.3.1.179). Catalysed by 3-oxoacyl-[acyl-carrier-protein] synthase II: 104215046, 104218880, 104222201, 104233908, 104246986, 104248628.
18) 3-Oxododecanoyl-[acp] => (3R)-3-Hydroxydodecanoyl-[acyl-carrier protein]. (3R)-3-Hydroxydodecanoyl-[acyl-carrier protein] + NADP+ <=> 3-Oxododecanoyl-[acp] + NADPH + H+ (R04964, EC 1.1.1.100). Catalysed by 3-oxoacyl-[acyl-carrier protein] reductase: 104211558, 104222811, 104228153, 104239160, 104245239.
19) (3R)-3-Hydroxydodecanoyl-[acyl-carrier protein] => trans-Dodec-2-enoyl-[acp]. (3R)-3-Hydroxydodecanoyl-[acyl-carrier protein] <=> trans-Dodec-2-enoyl-[acp] + H2O (R04965, EC 4.2.1.59). Catalysed by 3-hydroxyacyl-[acyl-carrier-protein] dehydratase: 104211388, 104221519.
20) trans-Dodec-2-enoyl-[acp] => Dodecanoyl-[acyl-carrier protein]. Dodecanoyl-[acyl-carrier protein] + NAD+ <=> trans-Dodec-2-enoyl-[acp] + NADH + H+ (R04724, EC 1.3.1.9). Catalysed by enoyl-[acyl-carrier protein] reductase I: 104218384, 104238749, 104248523. Alternatively: Dodecanoyl-[acyl-carrier protein] + NADP+ <=> trans-Dodec-2-enoyl-[acp] + NADPH + H+ (R04725, EC 1.3.1.10, 1.3.1.-). Catalysed by enoyl-[acyl-carrier protein] reductase I: 104218384, 104238749, 104248523; mitochondrial enoyl-[acyl-carrier protein] reductase / trans-2-enoyl-CoA reductase: 104212083, 104212084, 104219373, 104222093.
21) Dodecanoyl-[acyl-carrier protein] + Malonyl-[acyl-carrier protein] => 3-Oxotetradecanoyl-[acp]. Dodecanoyl-[acyl-carrier protein] + Malonyl-[acyl-carrier protein] <=> 3-Oxotetradecanoyl-[acp] + CO2 + Acyl-carrier protein (R04726, EC 2.3.1.179). Catalysed by 3-oxoacyl-[acyl-carrier-protein] synthase II: 104215046, 104218880, 104222201, 104233908, 104246986, 104248628.
22) 3-Oxotetradecanoyl-[acp] => (3R)-3-Hydroxytetradecanoyl-[acyl-carrier protein]. (3R)-3-Hydroxytetradecanoyl-[acyl-carrier protein] + NADP+ <=> 3-Oxotetradecanoyl-[acp] + NADPH + H+ (R04566, EC 1.1.1.100). Catalysed by 3-oxoacyl-[acyl-carrier protein] reductase: 104211558, 104222811, 104228153, 104239160, 104245239.
23) (3R)-3-Hydroxytetradecanoyl-[acyl-carrier protein] => trans-Tetradec-2-enoyl-[acp]. (3R)-3-Hydroxytetradecanoyl-[acyl-carrier protein] <=> trans-Tetradec-2-enoyl-[acp] + H2O (R04568, EC 4.2.1.59). Catalysed by 3-hydroxyacyl-[acyl-carrier-protein] dehydratase: 104211388, 104221519.
24) trans-Tetradec-2-enoyl-[acp] => Tetradecanoyl-[acp]. Tetradecanoyl-[acp] + NAD+ <=> trans-Tetradec-2-enoyl-[acp] + NADH + H+ (R04966, EC 1.3.1.9). Catalysed by enoyl-[acyl-carrier protein] reductase I: 104218384, 104238749, 104248523. Alternatively: Tetradecanoyl-[acp] + NADP+ <=> trans-Tetradec-2-enoyl-[acp] + NADPH + H+ (R04967, EC 1.3.1.10, 1.3.1.-). Catalysed by enoyl-[acyl-carrier protein] reductase I: 104218384, 104238749, 104248523; mitochondrial enoyl-[acyl-carrier protein] reductase / trans-2-enoyl-CoA reductase: 104212083, 104212084, 104219373, 104222093.
25) Tetradecanoyl-[acp] + Malonyl-[acyl-carrier protein] => 3-Oxohexadecanoyl-[acp]. Tetradecanoyl-[acp] + Malonyl-[acyl-carrier protein] <=> 3-Oxohexadecanoyl-[acp] + CO2 + Acyl-carrier protein (R04968, EC 2.3.1.179). Catalysed by 3-oxoacyl-[acyl-carrier-protein] synthase II: 104215046, 104218880, 104222201, 104233908, 104246986, 104248628.
26) 3-Oxohexadecanoyl-[acp] => (3R)-3-Hydroxypalmitoyl-[acyl-carrier protein]. (3R)-3-Hydroxypalmitoyl-[acyl-carrier protein] + NADP+ <=> 3-Oxohexadecanoyl-[acp] + NADPH + H+ (R04543, EC 1.1.1.100). Catalysed by 3-oxoacyl-[acyl-carrier protein] reductase: 104211558, 104222811, 104228153, 104239160, 104245239.
27) (3R)-3-Hydroxypalmitoyl-[acyl-carrier protein] => trans-Hexadec-2-enoyl-[acp]. (3R)-3-Hydroxypalmitoyl-[acyl-carrier protein] <=> trans-Hexadec-2-enoyl-[acp] + H2O (R04544, EC 4.2.1.59). Catalysed by 3-hydroxyacyl-[acyl-carrier-protein] dehydratase: 104211388, 104221519.
28) trans-Hexadec-2-enoyl-[acp] => Hexadecanoyl-[acp]. Hexadecanoyl-[acp] + NAD+ <=> trans-Hexadec-2-enoyl-[acp] + NADH + H+ (R04969, EC 1.3.1.9). Catalysed by enoyl-[acyl-carrier protein] reductase I: 104218384, 104238749, 104248523. Alternatively: Hexadecanoyl-[acp] + NADP+ <=> trans-Hexadec-2-enoyl-[acp] + NADPH + H+ (R04970, EC 1.3.1.10, 1.3.1.-). Catalysed by enoyl-[acyl-carrier protein] reductase I: 104218384, 104238749, 104248523; mitochondrial enoyl-[acyl-carrier protein] reductase / trans-2-enoyl-CoA reductase: 104212083, 104212084, 104219373, 104222093.

[Reaction sequence 2]
1) Palmitoyl-CoA => trans-Hexadec-2-enoyl-CoA. Palmitoyl-CoA + FAD <=> trans-Hexadec-2-enoyl-CoA + FADH2 (R01279, EC 1.3.3.6, 1.3.8.7). Catalysed by acyl-CoA oxidase: 104228749, 104232031, 104233747, 104238925, 104247754; acyl-CoA dehydrogenase: 104213400.
2) trans-Hexadec-2-enoyl-CoA <=> (S)-3-Hydroxyhexadecanoyl-CoA. (S)-3-Hydroxyhexadecanoyl-CoA <=> trans-Hexadec-2-enoyl-CoA + H2O (R04738, EC 4.2.1.17). Catalysed by enoyl-CoA hydratase: 104216994; enoyl-CoA hydratase/3-hydroxyacyl-CoA dehydrogenase: 104217699, 104220198, 104235287, 104248918.
3) (S)-3-Hydroxyhexadecanoyl-CoA <=> 3-Oxopalmitoyl-CoA. (S)-3-Hydroxyhexadecanoyl-CoA + NAD+ <=> 3-Oxopalmitoyl-CoA + NADH + H+ (R04737, EC 1.1.1.211, 1.1.1.35). Catalysed by enoyl-CoA hydratase/3-hydroxyacyl-CoA dehydrogenase: 104217699, 104220198, 104235287, 104248918.
4) 3-Oxopalmitoyl-CoA <=> Tetradecanoyl-CoA + Acetyl-CoA. Tetradecanoyl-CoA + Acetyl-CoA <=> CoA + 3-Oxopalmitoyl-CoA (R03991, EC 2.3.1.16). Catalysed by acetyl-CoA acyltransferase 1: 104232816, 104242888.
5) Tetradecanoyl-CoA => trans-Tetradec-2-enoyl-CoA. Tetradecanoyl-CoA + FAD <=> trans-Tetradec-2-enoyl-CoA + FADH2 (R03990, EC 1.3.3.6, 1.3.8.7). Catalysed by acyl-CoA oxidase: 104228749, 104232031, 104233747, 104238925, 104247754; acyl-CoA dehydrogenase: 104213400.
6) trans-Tetradec-2-enoyl-CoA <=> (S)-3-Hydroxytetradecanoyl-CoA. (S)-3-Hydroxytetradecanoyl-CoA <=> trans-Tetradec-2-enoyl-CoA + H2O (R04740, EC 4.2.1.17). Catalysed by enoyl-CoA hydratase: 104216994; enoyl-CoA hydratase/3-hydroxyacyl-CoA dehydrogenase: 104217699, 104220198, 104235287, 104248918.
7) (S)-3-Hydroxytetradecanoyl-CoA <=> 3-Oxotetradecanoyl-CoA. (S)-3-Hydroxytetradecanoyl-CoA + NAD+ <=> 3-Oxotetradecanoyl-CoA + NADH (R04739, EC 1.1.1.211, 1.1.1.35). Catalysed by enoyl-CoA hydratase/3-hydroxyacyl-CoA dehydrogenase: 104217699, 104220198, 104235287, 104248918.
8) 3-Oxotetradecanoyl-CoA <=> Lauroyl-CoA + Acetyl-CoA. Lauroyl-CoA + Acetyl-CoA <=> CoA + 3-Oxotetradecanoyl-CoA (R03858, EC 2.3.1.16). Catalysed by acetyl-CoA acyltransferase 1: 104232816, 104242888.
9) Lauroyl-CoA => 2-trans-Dodecenoyl-CoA. Lauroyl-CoA + FAD <=> 2-trans-Dodecenoyl-CoA + FADH2 (R03857, EC 1.3.3.6, 1.3.8.7). Catalysed by acyl-CoA oxidase: 104228749, 104232031, 104233747, 104238925, 104247754; acyl-CoA dehydrogenase: 104213400.
10) 2-trans-Dodecenoyl-CoA <=> (S)-3-Hydroxydodecanoyl-CoA. (S)-3-Hydroxydodecanoyl-CoA <=> 2-trans-Dodecenoyl-CoA + H2O (R04170, EC 4.2.1.17). Catalysed by enoyl-CoA hydratase: 104216994; enoyl-CoA hydratase/3-hydroxyacyl-CoA dehydrogenase: 104217699, 104220198, 104235287, 104248918.
11) (S)-3-Hydroxydodecanoyl-CoA <=> 3-Oxododecanoyl-CoA. (S)-3-Hydroxydodecanoyl-CoA + NAD+ <=> 3-Oxododecanoyl-CoA + NADH + H+ (R04741, EC 1.1.1.211, 1.1.1.35). Catalysed by enoyl-CoA hydratase/3-hydroxyacyl-CoA dehydrogenase: 104217699, 104220198, 104235287, 104248918.
12) 3-Oxododecanoyl-CoA <=> Decanoyl-CoA + Acetyl-CoA. Decanoyl-CoA + Acetyl-CoA <=> CoA + 3-Oxododecanoyl-CoA (R04742, EC 2.3.1.16). Catalysed by acetyl-CoA acyltransferase 1: 104232816, 104242888.
13) Decanoyl-CoA => trans-Dec-2-enoyl-CoA. Decanoyl-CoA + FAD <=> trans-Dec-2-enoyl-CoA + FADH2 (R04754, EC 1.3.3.6, 1.3.8.7). Catalysed by acyl-CoA oxidase: 104228749, 104232031, 104233747, 104238925, 104247754; acyl-CoA dehydrogenase: 104213400.
14) trans-Dec-2-enoyl-CoA <=> (S)-Hydroxydecanoyl-CoA. (S)-Hydroxydecanoyl-CoA <=> trans-Dec-2-enoyl-CoA + H2O (R04744, EC 4.2.1.17). Catalysed by enoyl-CoA hydratase: 104216994; enoyl-CoA hydratase/3-hydroxyacyl-CoA dehydrogenase: 104217699, 104220198, 104235287, 104248918.
15) (S)-Hydroxydecanoyl-CoA <=> 3-Oxodecanoyl-CoA. (S)-Hydroxydecanoyl-CoA + NAD+ <=> 3-Oxodecanoyl-CoA + NADH + H+ (R04743, EC 1.1.1.211, 1.1.1.35). Catalysed by enoyl-CoA hydratase/3-hydroxyacyl-CoA dehydrogenase: 104217699, 104220198, 104235287, 104248918.
16) 3-Oxodecanoyl-CoA <=> Octanoyl-CoA + Acetyl-CoA. Octanoyl-CoA + Acetyl-CoA <=> CoA + 3-Oxodecanoyl-CoA (R03778, EC 2.3.1.16). Catalysed by acetyl-CoA acyltransferase 1: 104232816, 104242888.
17) Octanoyl-CoA => trans-Oct-2-enoyl-CoA. Octanoyl-CoA + FAD <=> trans-Oct-2-enoyl-CoA + FADH2 (R03777, EC 1.3.3.6, 1.3.8.7). Catalysed by acyl-CoA oxidase: 104228749, 104232031, 104233747, 104238925, 104247754; acyl-CoA dehydrogenase: 104213400.
18) trans-Oct-2-enoyl-CoA <=> (S)-3-Hydroxyoctanoyl-CoA. (S)-3-Hydroxyoctanoyl-CoA <=> trans-Oct-2-enoyl-CoA + H2O (R04746, EC 4.2.1.17). Catalysed by enoyl-CoA hydratase: 104216994; enoyl-CoA hydratase/3-hydroxyacyl-CoA dehydrogenase: 104217699, 104220198, 104235287, 104248918.
19) (S)-3-Hydroxyoctanoyl-CoA <=> 3-Oxooctanoyl-CoA. (S)-3-Hydroxyoctanoyl-CoA + NAD+ <=> 3-Oxooctanoyl-CoA + NADH + H+ (R04745, EC 1.1.1.211, 1.1.1.35). Catalysed by enoyl-CoA hydratase/3-hydroxyacyl-CoA dehydrogenase: 104217699, 104220198, 104235287, 104248918.
20) 3-Oxooctanoyl-CoA <=> Hexanoyl-CoA + Acetyl-CoA. Hexanoyl-CoA + Acetyl-CoA <=> CoA + 3-Oxooctanoyl-CoA (R04747, EC 2.3.1.16). Catalysed by acetyl-CoA acyltransferase 1: 104232816, 104242888.
21) Hexanoyl-CoA => trans-Hex-2-enoyl-CoA. Hexanoyl-CoA + FAD <=> trans-Hex-2-enoyl-CoA + FADH2 (R04751, EC 1.3.3.6, 1.3.8.7). Catalysed by acyl-CoA oxidase: 104228749, 104232031, 104233747, 104238925, 104247754; acyl-CoA dehydrogenase: 104213400.
22) trans-Hex-2-enoyl-CoA <=> (S)-Hydroxyhexanoyl-CoA. (S)-Hydroxyhexanoyl-CoA <=> trans-Hex-2-enoyl-CoA + H2O (R04749, EC 4.2.1.17). Catalysed by enoyl-CoA hydratase: 104216994; enoyl-CoA hydratase/3-hydroxyacyl-CoA dehydrogenase: 104217699, 104220198, 104235287, 104248918.
23) (S)-Hydroxyhexanoyl-CoA <=> 3-Oxohexanoyl-CoA. (S)-Hydroxyhexanoyl-CoA + NAD+ <=> 3-Oxohexanoyl-CoA + NADH + H+ (R04748, EC 1.1.1.211, 1.1.1.35). Catalysed by enoyl-CoA hydratase/3-hydroxyacyl-CoA dehydrogenase: 104217699, 104220198, 104235287, 104248918.
24) 3-Oxohexanoyl-CoA <=> Butanoyl-CoA + Acetyl-CoA. Acetyl-CoA + Butanoyl-CoA <=> CoA + 3-Oxohexanoyl-CoA (R01177, EC 2.3.1.16, 2.3.1.9). Catalysed by acetyl-CoA C-acetyltransferase: 104212058, 104214082, 104235602; acetyl-CoA acyltransferase 1: 104232816, 104242888.
25) Butanoyl-CoA <=> Crotonoyl-CoA. Butanoyl-CoA + FAD <=> FADH2 + Crotonoyl-CoA (R01175, EC 1.3.3.6, 1.3.8.7). Catalysed by acyl-CoA oxidase: 104228749, 104232031, 104233747, 104238925, 104247754; acyl-CoA dehydrogenase: 104213400.
26) Crotonoyl-CoA <=> (S)-3-Hydroxybutanoyl-CoA. (S)-3-Hydroxybutanoyl-CoA <=> Crotonoyl-CoA + H2O (R03026, EC 4.2.1.17). Catalysed by enoyl-CoA hydratase: 104216994; enoyl-CoA hydratase/3-hydroxyacyl-CoA dehydrogenase: 104217699, 104220198, 104235287, 104248918.
27) (S)-3-Hydroxybutanoyl-CoA <=> Acetoacetyl-CoA. (S)-3-Hydroxybutanoyl-CoA + NAD+ <=> Acetoacetyl-CoA + NADH + H+ (R01975, EC 1.1.1.35). Catalysed by enoyl-CoA hydratase/3-hydroxyacyl-CoA dehydrogenase: 104217699, 104220198, 104235287, 104248918.
28) Acetoacetyl-CoA <=> Acetyl-CoA. 2 Acetyl-CoA <=> CoA + Acetoacetyl-CoA (R00238, EC 2.3.1.16, 2.3.1.9). Catalysed by acetyl-CoA C-acetyltransferase: 104212058, 104214082, 104235602; acetyl-CoA acyltransferase 1: 104232816, 104242888.

[Reaction sequence 3 (genes listed for only part of it)]
1) Acetyl-CoA => Malonyl-CoA. ATP + Acetyl-CoA + HCO3- <=> ADP + Orthophosphate + Malonyl-CoA (R00742, EC 6.4.1.2). Catalysed by acetyl-CoA carboxylase, biotin carboxylase subunit: 104211567; acetyl-CoA carboxylase carboxyl transferase subunit alpha: 104214324, 104214953; acetyl-CoA carboxylase carboxyl transferase subunit beta: accD (3735048); acetyl-CoA carboxylase biotin carboxyl carrier protein: 104211915, 104225091, 104239501; acetyl-CoA carboxylase / biotin carboxylase 1: 104211137, 104245666.
2) Malonyl-CoA => Malonyl-[acyl-carrier protein]. Malonyl-CoA + Acyl-carrier protein <=> CoA + Malonyl-[acyl-carrier protein] (R01626, EC 2.3.1.39). Catalysed by [acyl-carrier-protein] S-malonyltransferase: 104248364.
3) From the substrate of step 1: Acetyl-CoA => Acetyl-[acyl-carrier protein]. Reaction R01624. No gene is listed for this step.
4) Acetyl-[acyl-carrier protein] + Malonyl-[acyl-carrier protein] => Acetoacetyl-[acp]. Reaction R04355 (104215046, 104218880, 104222201, 104233908, 104246986, 104248628), as in step 1 of reaction sequence 1.
Alternative to steps 3-4: Acetyl-CoA + Malonyl-[acyl-carrier protein] => Acetoacetyl-[acp]. Acetyl-CoA + Malonyl-[acyl-carrier protein] <=> Acetoacetyl-[acp] + CoA + CO2 (R10707, EC 2.3.1.180). Catalysed by 3-oxoacyl-[acyl-carrier-protein] synthase III: 104218401, 104242118.

[Reaction sequence 4 (genes listed for only part of it)]
1) (6Z,9Z,12Z,15Z,18Z,21Z)-Tetracosahexaenoyl-CoA => (2E,6Z,9Z,12Z,15Z,18Z,21Z)-Tetracosaheptaenoyl-CoA. (6Z,9Z,12Z,15Z,18Z,21Z)-Tetracosahexaenoyl-CoA + Oxygen <=> (2E,6Z,9Z,12Z,15Z,18Z,21Z)-Tetracosaheptaenoyl-CoA + Hydrogen peroxide (R07934, EC 1.3.3.6). Catalysed by acyl-CoA oxidase: 104228749, 104232031, 104233747, 104238925, 104247754.
2) (2E,6Z,9Z,12Z,15Z,18Z,21Z)-Tetracosaheptaenoyl-CoA => (3R,6Z,9Z,12Z,15Z,18Z,21Z)-3-Hydroxytetracosahexaenoyl-CoA. Reaction R07935. No gene is listed for this step.
3) (3R,6Z,9Z,12Z,15Z,18Z,21Z)-3-Hydroxytetracosahexaenoyl-CoA => (6Z,9Z,12Z,15Z,18Z,21Z)-3-Oxotetracosahexaenoyl-CoA. Reaction R07936. No gene is listed for this step.
4) (6Z,9Z,12Z,15Z,18Z,21Z)-3-Oxotetracosahexaenoyl-CoA => (4Z,7Z,10Z,13Z,16Z,19Z)-Docosahexaenoyl-CoA. (4Z,7Z,10Z,13Z,16Z,19Z)-Docosahexaenoyl-CoA + Acetyl-CoA <=> CoA + (6Z,9Z,12Z,15Z,18Z,21Z)-3-Oxotetracosahexaenoyl-CoA (R07937, EC 2.3.1.16). Catalysed by acetyl-CoA acyltransferase 1: 104232816, 104242888.
5) New starting compound: (6Z,9Z,12Z,15Z,18Z)-Tetracosapentaenoyl-CoA => (2E,6Z,9Z,12Z,15Z,18Z)-Tetracosahexaenoyl-CoA. (6Z,9Z,12Z,15Z,18Z)-Tetracosapentaenoyl-CoA + Oxygen <=> (2E,6Z,9Z,12Z,15Z,18Z)-Tetracosahexaenoyl-CoA + Hydrogen peroxide (R07950, EC 1.3.3.6). Catalysed by acyl-CoA oxidase: 104228749, 104232031, 104233747, 104238925, 104247754.
6) (2E,6Z,9Z,12Z,15Z,18Z)-Tetracosahexaenoyl-CoA => (3R,6Z,9Z,12Z,15Z,18Z)-3-Hydroxytetracosapentaenoyl-CoA. Reaction R07951. No gene is listed for this step.
7) (3R,6Z,9Z,12Z,15Z,18Z)-3-Hydroxytetracosapentaenoyl-CoA => (6Z,9Z,12Z,15Z,18Z)-3-Oxotetracosapentaenoyl-CoA. Reaction R07952. No gene is listed for this step.
8) (6Z,9Z,12Z,15Z,18Z)-3-Oxotetracosapentaenoyl-CoA => (4Z,7Z,10Z,13Z,16Z)-Docosapentaenoyl-CoA. (4Z,7Z,10Z,13Z,16Z)-Docosapentaenoyl-CoA + Acetyl-CoA <=> CoA + (6Z,9Z,12Z,15Z,18Z)-3-Oxotetracosapentaenoyl-CoA (R07953, EC 2.3.1.16). Catalysed by acetyl-CoA acyltransferase 1: 104232816, 104242888.

[Further reactions]
trans-Hex-2-enoyl-CoA => Hexanoyl-CoA. trans-Hex-2-enoyl-CoA + NADPH + H+ <=> Hexanoyl-CoA + NADP+ (R06985, EC 1.3.1.38). Catalysed by mitochondrial enoyl-[acyl-carrier protein] reductase / trans-2-enoyl-CoA reductase: 104212083, 104212084, 104219373, 104222093.
trans-Oct-2-enoyl-CoA => Octanoyl-CoA. Octanoyl-CoA + NADP+ <=> trans-Oct-2-enoyl-CoA + NADPH + H+ (R03776, EC 1.3.1.38). Catalysed by mitochondrial enoyl-[acyl-carrier protein] reductase / trans-2-enoyl-CoA reductase: 104212083, 104212084, 104219373, 104222093.
trans-Dec-2-enoyl-CoA => Decanoyl-CoA. Decanoyl-CoA + NADP+ <=> trans-Dec-2-enoyl-CoA + NADPH + H+ (R04753, EC 1.3.1.38). Catalysed by mitochondrial enoyl-[acyl-carrier protein] reductase / trans-2-enoyl-CoA reductase: 104212083, 104212084, 104219373, 104222093.
2-trans-Dodecenoyl-CoA => Lauroyl-CoA. Lauroyl-CoA + NADP+ <=> 2-trans-Dodecenoyl-CoA + NADPH + H+ (R03856, EC 1.3.1.38). Catalysed by mitochondrial enoyl-[acyl-carrier protein] reductase / trans-2-enoyl-CoA reductase: 104212083, 104212084, 104219373, 104222093.
trans-Tetradec-2-enoyl-CoA => Tetradecanoyl-CoA. Tetradecanoyl-CoA + NADP+ <=> trans-Tetradec-2-enoyl-CoA + NADPH + H+ (R03989, EC 1.3.1.38). Catalysed by mitochondrial enoyl-[acyl-carrier protein] reductase / trans-2-enoyl-CoA reductase: 104212083, 104212084, 104219373, 104222093.
trans-Hexadec-2-enoyl-CoA => Palmitoyl-CoA. Palmitoyl-CoA + NADP+ <=> trans-Hexadec-2-enoyl-CoA + NADPH + H+ (R01278, EC 1.3.1.38). Catalysed by mitochondrial enoyl-[acyl-carrier protein] reductase / trans-2-enoyl-CoA reductase: 104212083, 104212084, 104219373, 104222093.
Hexadecanoic acid => Palmitoyl-CoA. ATP + Hexadecanoic acid + CoA <=> AMP + Palmitoyl-CoA + Diphosphate (R01280, EC 6.2.1.3). Catalysed by long-chain-fatty-acid---CoA ligase: 104213418, 104217183, 104218975, 104224714, 104229500, 104232318, 104234503, 104241251, 104246178, 104248464.
Hexadecanoyl-[acp] => Hexadecanoic acid. Hexadecanoyl-[acp] + H2O <=> Acyl-carrier protein + Hexadecanoic acid (R01706, EC 3.1.2.14). Catalysed by fatty acyl-ACP thioesterase B: 104213511, 104235585.
Hexadecanoyl-[acp] => 3-Oxostearoyl-[acp]. Hexadecanoyl-[acp] + Malonyl-[acyl-carrier protein] <=> 3-Oxostearoyl-[acp] + Acyl-carrier protein + CO2 (R07762, EC 2.3.1.179). Catalysed by 3-oxoacyl-[acyl-carrier-protein] synthase II: 104215046, 104218880, 104222201, 104233908, 104246986, 104248628.
3-Oxostearoyl-[acp] => (3R)-3-Hydroxyoctadecanoyl-[acyl-carrier protein]. 3-Oxostearoyl-[acp] + NADPH + H+ <=> (3R)-3-Hydroxyoctadecanoyl-[acyl-carrier protein] + NADP+ (R07763, EC 1.1.1.100). Catalysed by 3-oxoacyl-[acyl-carrier protein] reductase: 104211558, 104222811, 104228153, 104239160, 104245239.
(3R)-3-Hydroxyoctadecanoyl-[acyl-carrier protein] => (2E)-Octadecenoyl-[acp]. (3R)-3-Hydroxyoctadecanoyl-[acyl-carrier protein] <=> (2E)-Octadecenoyl-[acp] + H2O (R07764, EC 2.3.1.-, 4.2.1.-). Catalysed by 3-hydroxyacyl-[acyl-carrier-protein] dehydratase: 104211388, 104221519.
(2E)-Octadecenoyl-[acp] => Octadecanoyl-[acyl-carrier protein]. (2E)-Octadecenoyl-[acp] + NADH + H+ <=> Octadecanoyl-[acyl-carrier protein] + NAD+ (R07765, EC 1.3.1.9). Catalysed by enoyl-[acyl-carrier protein] reductase I: 104218384, 104238749, 104248523.
Links Octadecanoyl-[acyl-carrier protein] and Oleoyl-[acyl-carrier protein]. Octadecanoyl-[acyl-carrier protein] + 2 Reduced ferredoxin + Oxygen + 2 H+ <=> Oleoyl-[acyl-carrier protein] + 2 Oxidized ferredoxin + 2 H2O (R03370, EC 1.14.19.2). Catalysed by acyl-[acyl-carrier protein] desaturase: 104213530, 104218288, 104219039, 104231949, 104234321.
Palmitoyl-CoA => Hexadecanoic acid. Palmitoyl-CoA + H2O <=> CoA + Hexadecanoic acid (R01274, EC 3.1.2.22). Catalysed by palmitoyl-protein thioesterase: 104219009, 104238022, 104243577, 138874433.
3-Oxostearoyl-CoA => 3-Hydroxyoctadecanoyl-CoA. 3-Oxostearoyl-CoA + NADPH + H+ <=> 3-Hydroxyoctadecanoyl-CoA + NADP+ (R07759, EC 1.1.1.330). Catalysed by 17beta-estradiol 17-dehydrogenase / very-long-chain 3-oxoacyl-CoA reductase: 104219597, 104228053.
3-Hydroxyoctadecanoyl-CoA => (2E)-Octadecenoyl-CoA. 3-Hydroxyoctadecanoyl-CoA <=> (2E)-Octadecenoyl-CoA + H2O (R07760, EC 4.2.1.134). Catalysed by very-long-chain (3R)-3-hydroxyacyl-CoA dehydratase: 104220147, 104220473, 104244293.
(2E)-Octadecenoyl-CoA => Stearoyl-CoA. (2E)-Octadecenoyl-CoA + NADPH + H+ <=> Stearoyl-CoA + NADP+ (R07761, EC 1.3.1.93). Catalysed by very-long-chain enoyl-CoA reductase: 104222744.
Links Oleoyl-CoA and Linoleoyl-CoA. Oleoyl-CoA + 2 Ferrocytochrome b5 + Oxygen + 2 H+ <=> Linoleoyl-CoA + 2 Ferricytochrome b5 + 2 H2O (R11043, EC 1.14.19.6). Catalysed by omega-6 fatty acid desaturase / acyl-lipid omega-6 desaturase (Delta-12 desaturase): 104226786, 104230317, 104246180.
Malonate => Malonyl-CoA. ATP + Malonate + CoA <=> AMP + Diphosphate + Malonyl-CoA (R12300, EC 6.2.1.76, 6.2.1.-). Catalysed by malonyl-CoA/methylmalonyl-CoA synthetase: 104234782, 104246019.

Name of this pathway: Fatty acid metabolism - Nicotiana sylvestris (wood tobacco)
KEGG pathway nsy01212
Class: Pathway map

[Modules complete in this genome]
beta-Oxidation, acyl-CoA synthesis (M00086)
Fatty acid elongation in endoplasmic reticulum (M00415)
Fatty acid biosynthesis, initiation (M00082)
Fatty acid biosynthesis, elongation (M00083)
beta-Oxidation (M00087)

[Related pathways]
Citrate cycle (TCA cycle)
